HT29 (SysBioChalmers/EnzymeConstrained_humanModels): Histidine metabolism
Organism: Homo sapiens
8 reactions and 30 genes.

1. HMR_4428, EC 4.1.1.22, 4.1.1.28
   H+ + histidine => CO2 + histamine  (cytosol)
   Genes: DDC
   Evidence: PMID 11513473, 6778871

2. HMR_4429, EC 2.1.1.8
   histamine + SAM => H+ + N-methylhistamine + SAH  (cytosol)
   Genes: HNMT

3. HMR_4430, EC 1.4.3.4
   H2O + N-methylhistamine + O2 => H+ + H2O2 + methylimidazole-acetaldehyde + NH3  (cytosol)
   Genes: AOC1 or MAOB or MAOA

4. HMR_4431, EC 1.2.1.5
   H2O + methylimidazole-acetaldehyde + NAD+ => 2 H+ + methylimidazoleacetic acid + NADH  (cytosol)
   Genes: ALDH3B1 or ALDH3A1 or ALDH1A3

5. HMR_8783, EC 1.4.3.6, 1.4.3.21, 1.4.3.22
   H2O + histamine + O2 => H+ + H2O2 + imidazole-4-acetaldehyde + NH3  (cytosol)
   Genes: AOC1

6. HMR_8784, EC 1.2.1.3
   H2O + imidazole-4-acetaldehyde + NAD+ => 2 H+ + imidazole-4-acetate + NADH  (cytosol)
   Genes: ALDH3A2 or ALDH2 or ALDH1B1 or ALDH9A1 or ALDH7A1

7. HMR_5338, EC 2.3.1.199
   acetyl-CoA + S-[2-carboxy-1-(1H-imidazol-4-yl)ethyl]-L-cysteine => CoA + H+ + N-acetyl-S-[2-carboxy-1-(1H-imidazol-4-yl)ethyl]-L-cysteine  (cytosol)
   Genes: ELOVL1 or ELOVL7 or ELOVL6
   Evidence: PMID 8898873, 11669511

8. HMR_5339, EC 3.5.1.-
   H2O + N-acetyl-S-[2-carboxy-1-(1H-imidazol-4-yl)ethyl]-L-cysteine <=> acetate + S-[2-carboxy-1-(1H-imidazol-4-yl)ethyl]-L-cysteine  (cytosol)
   Genes: SIRT2 or SIRT6 or ACER3 or SIRT1 or SIRT5 or OARD1 or ACY3 or MACROD1 or NAAA or SIRT3 or NTAQ1 or NTAN1 or MACROD2 or SIRT7
   Evidence: PMID 11669511, 8898873

Genes: DDC, HNMT, AOC1, MAOB, MAOA, ALDH3B1, ALDH3A1, ALDH1A3, ELOVL1, ELOVL7, ELOVL6, SIRT2, SIRT6, ACER3, SIRT1, SIRT5, OARD1, ACY3, MACROD1, NAAA, SIRT3, NTAQ1, NTAN1, MACROD2, SIRT7, ALDH3A2, ALDH2, ALDH1B1, ALDH9A1, ALDH7A1